blankName (saracardoso/Metabolic_Models): Formation and hydrolysis of cholesterol esters
Organism: Homo sapiens
173 reactions and 4 genes.

1. MAR03538, EC 3.1.1.13
   cholesterol-ester-laur + H2O => cholesterol + H+ + lauric acid  (lysosome)
   Genes: LIPA or CEL Closed in the default model.

2. MAR03539, EC 3.1.1.13
   cholesterol-ester-tridec + H2O => cholesterol + H+ + tridecylic acid  (lysosome)
   Genes: LIPA or CEL Closed in the default model.

3. MAR03540, EC 3.1.1.13
   cholesterol-ester-myrist + H2O => cholesterol + H+ + myristic acid  (lysosome)
   Genes: LIPA or CEL Closed in the default model.

4. MAR03541, EC 3.1.1.13
   cholesterol-ester-9-tetrade + H2O => (9E)-tetradecenoic acid + cholesterol + H+  (lysosome)
   Genes: LIPA or CEL Closed in the default model.

5. MAR03542, EC 3.1.1.13
   cholesterol-ester-7-tetrade + H2O => (7Z)-tetradecenoic acid + cholesterol + H+  (lysosome)
   Genes: LIPA or CEL Closed in the default model.

6. MAR03543, EC 3.1.1.13
   cholesterol-ester-5-tetra + H2O => cholesterol + H+ + physeteric acid  (lysosome)
   Genes: LIPA or CEL Closed in the default model.

7. MAR03544, EC 3.1.1.13
   cholesterol-ester-penta + H2O => cholesterol + H+ + pentadecylic acid  (lysosome)
   Genes: LIPA or CEL Closed in the default model.

8. MAR03545, EC 3.1.1.13
   cholesterol-ester-palm + H2O => cholesterol + H+ + palmitate  (lysosome)
   Genes: LIPA or CEL
   Evidence: PMID 11230747, 8112342 Closed in the default model.

9. MAR03546, EC 3.1.1.13
   cholesterol-ester-7-hexa + H2O => 7-palmitoleic acid + cholesterol + H+  (lysosome)
   Genes: LIPA or CEL Closed in the default model.

10. MAR03547, EC 3.1.1.13
   cholesterol-ester-palmn + H2O => cholesterol + H+ + palmitolate  (lysosome)
   Genes: LIPA or CEL Closed in the default model.

11. MAR03548, EC 3.1.1.13
   cholesterol-ester-hepta + H2O => cholesterol + H+ + margaric acid  (lysosome)
   Genes: LIPA or CEL Closed in the default model.

12. MAR03549, EC 3.1.1.13
   cholesterol-ester-10-hepta + H2O => (10Z)-heptadecenoic acid + cholesterol + H+  (lysosome)
   Genes: LIPA or CEL Closed in the default model.

13. MAR03550, EC 3.1.1.13
   cholesterol-ester-9-heptade + H2O => 9-heptadecylenic acid + cholesterol + H+  (lysosome)
   Genes: LIPA or CEL Closed in the default model.

14. MAR03551, EC 3.1.1.13
   cholesterol-ester-stea + H2O => cholesterol + H+ + stearate  (lysosome)
   Genes: LIPA or CEL
   Evidence: PMID 11230747, 8112342 Closed in the default model.

15. MAR03552, EC 3.1.1.13
   cholesterol-ester-ol + H2O => cholesterol + H+ + oleate  (lysosome)
   Genes: LIPA or CEL
   Evidence: PMID 11230747, 8112342 Closed in the default model.

16. MAR03553, EC 3.1.1.13
   cholesterol-ester-13-octade + H2O => (13Z)-octadecenoic acid + cholesterol + H+  (lysosome)
   Genes: LIPA or CEL Closed in the default model.

17. MAR03554, EC 3.1.1.13
   cholesterol-ester-cis-vac + H2O => cholesterol + cis-vaccenic acid + H+  (lysosome)
   Genes: LIPA or CEL Closed in the default model.

18. MAR03555, EC 3.1.1.13
   cholesterol-ester-9-octa + H2O => cholesterol + elaidate + H+  (lysosome)
   Genes: LIPA or CEL Closed in the default model.

19. MAR03556, EC 3.1.1.13
   cholesterol-ester-7-octade + H2O => (7Z)-octadecenoic acid + cholesterol + H+  (lysosome)
   Genes: LIPA or CEL Closed in the default model.

20. MAR03557, EC 3.1.1.13
   cholesterol-ester-6,9-octa + H2O => (6Z,9Z)-octadecadienoic acid + cholesterol + H+  (lysosome)
   Genes: LIPA or CEL Closed in the default model.

21. MAR03558, EC 3.1.1.13
   cholesterol-ester-nanode + H2O => cholesterol + H+ + nonadecylic acid  (lysosome)
   Genes: LIPA or CEL Closed in the default model.

22. MAR03559, EC 3.1.1.13
   cholesterol-ester-eico + H2O => cholesterol + eicosanoate + H+  (lysosome)
   Genes: LIPA or CEL Closed in the default model.

23. MAR03560, EC 3.1.1.13
   cholesterol-ester-13-eicose + H2O => (13Z)-eicosenoic acid + cholesterol + H+  (lysosome)
   Genes: LIPA or CEL Closed in the default model.

24. MAR03561, EC 3.1.1.13
   cholesterol-ester-11-eico + H2O => cholesterol + cis-gondoic acid + H+  (lysosome)
   Genes: LIPA or CEL Closed in the default model.

25. MAR03562, EC 3.1.1.13
   cholesterol-ester-9-eicose + H2O => 9-eicosenoic acid + cholesterol + H+  (lysosome)
   Genes: LIPA or CEL Closed in the default model.

26. MAR03563, EC 3.1.1.13
   cholesterol-ester-8,11-eico + H2O => 8,11-eicosadienoic acid + cholesterol + H+  (lysosome)
   Genes: LIPA or CEL Closed in the default model.

27. MAR03564, EC 3.1.1.13
   cholesterol-ester-5,8,11-eico + H2O => cholesterol + H+ + mead acid  (lysosome)
   Genes: LIPA or CEL Closed in the default model.

28. MAR03565, EC 3.1.1.13
   cholesterol-ester-heneico + H2O => cholesterol + H+ + henicosanoic acid  (lysosome)
   Genes: LIPA or CEL Closed in the default model.

29. MAR03566, EC 3.1.1.13
   cholesterol-ester-docosa + H2O => behenic acid + cholesterol + H+  (lysosome)
   Genes: LIPA or CEL Closed in the default model.

30. MAR03567, EC 3.1.1.13
   cholesterol-ester-13-docose + H2O => cholesterol + cis-erucic acid + H+  (lysosome)
   Genes: LIPA or CEL Closed in the default model.

31. MAR03568, EC 3.1.1.13
   cholesterol-ester-11-docose + H2O => cholesterol + cis-cetoleic acid + H+  (lysosome)
   Genes: LIPA or CEL Closed in the default model.

32. MAR03569, EC 3.1.1.13
   cholesterol-ester-trico + H2O => cholesterol + H+ + tricosanoic acid  (lysosome)
   Genes: LIPA or CEL Closed in the default model.

33. MAR03570, EC 3.1.1.13
   cholesterol-ester-tetraco + H2O => cholesterol + H+ + lignocerate  (lysosome)
   Genes: LIPA or CEL Closed in the default model.

34. MAR03571, EC 3.1.1.13
   cholesterol-ester-15-tetra + H2O => cholesterol + H+ + nervonic acid  (lysosome)
   Genes: LIPA or CEL Closed in the default model.

35. MAR03572, EC 3.1.1.13
   cholesterol-ester-hexacosa + H2O => cerotic acid + cholesterol + H+  (lysosome)
   Genes: LIPA or CEL Closed in the default model.

36. MAR03573, EC 3.1.1.13
   cholesterol-ester-hexecose + H2O => cholesterol + H+ + ximenic acid  (lysosome)
   Genes: LIPA or CEL Closed in the default model.

37. MAR03574, EC 3.1.1.13
   cholesterol-ester-linolen + H2O => cholesterol + H+ + linolenate  (lysosome)
   Genes: LIPA or CEL Closed in the default model.

38. MAR03575, EC 3.1.1.13
   cholesterol-ester-6,9,12,15-octa + H2O => cholesterol + H+ + stearidonic acid  (lysosome)
   Genes: LIPA or CEL Closed in the default model.

39. MAR03576, EC 3.1.1.13
   cholesterol-ester-8,11,14,17-eico + H2O => cholesterol + H+ + omega-3-arachidonic acid  (lysosome)
   Genes: LIPA or CEL Closed in the default model.

40. MAR03577, EC 3.1.1.13
   cholesterol-ester-5,8,11,14,17-eico + H2O => cholesterol + EPA + H+  (lysosome)
   Genes: LIPA or CEL Closed in the default model.

41. MAR03578, EC 3.1.1.13
   cholesterol-ester-7,10,13,16,19-docosa + H2O => cholesterol + DPA + H+  (lysosome)
   Genes: LIPA or CEL Closed in the default model.

42. MAR03579, EC 3.1.1.13
   cholesterol-ester-9,12,15,18,21-tetra + H2O => (9Z,12Z,15Z,18Z,21Z)-TPA + cholesterol + H+  (lysosome)
   Genes: LIPA or CEL Closed in the default model.

43. MAR03580, EC 3.1.1.13
   cholesterol-ester-6,9,12,15,18,21-tetra + H2O => (6Z,9Z,12Z,15Z,18Z,21Z)-THA + cholesterol + H+  (lysosome)
   Genes: LIPA or CEL Closed in the default model.

44. MAR03581, EC 3.1.1.13
   cholesterol-ester-4,7,10,13,16,19-doco + H2O => cholesterol + DHA + H+  (lysosome)
   Genes: LIPA or CEL Closed in the default model.

45. MAR03582, EC 3.1.1.13
   cholesterol-ester-11,14,17-eico + H2O => (11Z,14Z,17Z)-eicosatrienoic acid + cholesterol + H+  (lysosome)
   Genes: LIPA or CEL Closed in the default model.

46. MAR03583, EC 3.1.1.13
   cholesterol-ester-13,16,19-doco + H2O => 13,16,19-docosatrienoic acid + cholesterol + H+  (lysosome)
   Genes: LIPA or CEL Closed in the default model.

47. MAR03584, EC 3.1.1.13
   cholesterol-ester-10,13,16,19-docosa + H2O => 10,13,16,19-docosatetraenoic acid + cholesterol + H+  (lysosome)
   Genes: LIPA or CEL Closed in the default model.

48. MAR03585, EC 3.1.1.13
   cholesterol-ester-12,15,18,21-tetracosa + H2O => 12,15,18,21-tetracosatetraenoic acid + cholesterol + H+  (lysosome)
   Genes: LIPA or CEL Closed in the default model.

49. MAR03586, EC 3.1.1.13
   cholesterol-ester-lin + H2O => cholesterol + H+ + linoleate  (lysosome)
   Genes: LIPA or CEL
   Evidence: PMID 11230747, 8112342 Closed in the default model.

50. MAR03587, EC 3.1.1.13
   cholesterol-ester-gamma-lin + H2O => cholesterol + gamma-linolenate + H+  (lysosome)
   Genes: LIPA or CEL Closed in the default model.

51. MAR03588, EC 3.1.1.13
   cholesterol-ester-dihomo-gamma + H2O => cholesterol + dihomo-gamma-linolenate + H+  (lysosome)
   Genes: LIPA or CEL Closed in the default model.

52. MAR03589, EC 3.1.1.13
   cholesterol-ester-arach + H2O => arachidonate + cholesterol + H+  (lysosome)
   Genes: LIPA or CEL
   Evidence: PMID 11230747, 8112342 Closed in the default model.

53. MAR03590, EC 3.1.1.13
   cholesterol-ester-7,10,13,16-docosa + H2O => adrenic acid + cholesterol + H+  (lysosome)
   Genes: LIPA or CEL Closed in the default model.

54. MAR03591, EC 3.1.1.13
   cholesterol-ester-9,12,15,18-tetraco + H2O => (9Z,12Z,15Z,18Z)-TTA + cholesterol + H+  (lysosome)
   Genes: LIPA or CEL Closed in the default model.

55. MAR03592, EC 3.1.1.13
   cholesterol-ester-6,9,12,15,18-tetraco + H2O => (6Z,9Z,12Z,15Z,18Z)-TPA + cholesterol + H+  (lysosome)
   Genes: LIPA or CEL Closed in the default model.

56. MAR03593, EC 3.1.1.13
   cholesterol-ester-4,7,10,13,16-docosa + H2O => (4Z,7Z,10Z,13Z,16Z)-DPA + cholesterol + H+  (lysosome)
   Genes: LIPA or CEL Closed in the default model.

57. MAR03594, EC 3.1.1.13
   cholesterol-ester-11,14-eicosa + H2O => (11Z,14Z)-eicosadienoic acid + cholesterol + H+  (lysosome)
   Genes: LIPA or CEL Closed in the default model.

58. MAR03595, EC 3.1.1.13
   cholesterol-ester-13,16-docosa + H2O => (13Z,16Z)-docosadienoic acid + cholesterol + H+  (lysosome)
   Genes: LIPA or CEL Closed in the default model.

59. MAR03596, EC 3.1.1.13
   cholesterol-ester-10,13,16-docosa + H2O => 10,13,16-docosatriynoic acid + cholesterol + H+  (lysosome)
   Genes: LIPA or CEL Closed in the default model.

60. MAR03625, EC 2.3.1.26
   cholesterol + lauroyl-CoA => cholesterol-ester-laur + CoA  (endoplasmic reticulum)
   Genes: SOAT1 or SOAT2

61. MAR03684, EC 3.1.1.13
   cholesterol-ester-laur + H2O => cholesterol + H+ + lauric acid  (endoplasmic reticulum)
   Genes: LIPA or CEL Closed in the default model.

62. MAR03626, EC 2.3.1.26
   cholesterol + tridecanoyl-CoA => cholesterol-ester-tridec + CoA  (endoplasmic reticulum)
   Genes: SOAT1 or SOAT2

63. MAR03685, EC 3.1.1.13
   cholesterol-ester-tridec + H2O => cholesterol + H+ + tridecylic acid  (endoplasmic reticulum)
   Genes: LIPA or CEL Closed in the default model.

64. MAR03627, EC 2.3.1.26
   cholesterol + myristoyl-CoA => cholesterol-ester-myrist + CoA  (endoplasmic reticulum)
   Genes: SOAT1 or SOAT2

65. MAR03686, EC 3.1.1.13
   cholesterol-ester-myrist + H2O => cholesterol + H+ + myristic acid  (endoplasmic reticulum)
   Genes: LIPA or CEL Closed in the default model.

66. MAR03628, EC 2.3.1.26
   (9E)-tetradecenoyl-CoA + cholesterol => cholesterol-ester-9-tetrade + CoA  (endoplasmic reticulum)
   Genes: SOAT1 or SOAT2

67. MAR03687, EC 3.1.1.13
   cholesterol-ester-9-tetrade + H2O => (9E)-tetradecenoic acid + cholesterol + H+  (endoplasmic reticulum)
   Genes: LIPA or CEL Closed in the default model.

68. MAR03629, EC 2.3.1.26
   (7Z)-tetradecenoyl-CoA + cholesterol => cholesterol-ester-7-tetrade + CoA  (endoplasmic reticulum)
   Genes: SOAT1 or SOAT2

69. MAR03688, EC 3.1.1.13
   cholesterol-ester-7-tetrade + H2O => (7Z)-tetradecenoic acid + cholesterol + H+  (endoplasmic reticulum)
   Genes: LIPA or CEL Closed in the default model.

70. MAR03630, EC 2.3.1.26
   5-tetradecenoyl-CoA + cholesterol => cholesterol-ester-5-tetra + CoA  (endoplasmic reticulum)
   Genes: SOAT1 or SOAT2

71. MAR03689, EC 3.1.1.13
   cholesterol-ester-5-tetra + H2O => cholesterol + H+ + physeteric acid  (endoplasmic reticulum)
   Genes: LIPA or CEL Closed in the default model.

72. MAR03631, EC 2.3.1.26
   cholesterol + pentadecanoyl-CoA => cholesterol-ester-penta + CoA  (endoplasmic reticulum)
   Genes: SOAT1 or SOAT2

73. MAR03690, EC 3.1.1.13
   cholesterol-ester-penta + H2O => cholesterol + H+ + pentadecylic acid  (endoplasmic reticulum)
   Genes: LIPA or CEL Closed in the default model.

74. MAR03632, EC 2.3.1.26
   cholesterol + palmitoyl-CoA => cholesterol-ester-palm + CoA  (endoplasmic reticulum)
   Genes: SOAT1 or SOAT2
   Evidence: PMID 2760547, 7822296, 9242919

75. MAR03691, EC 3.1.1.13
   cholesterol-ester-palm + H2O => cholesterol + H+ + palmitate  (endoplasmic reticulum)
   Genes: LIPA or CEL
   Evidence: PMID 11230747, 8112342 Closed in the default model.

76. MAR03633, EC 2.3.1.26
   7-hexadecenoyl-CoA + cholesterol => cholesterol-ester-7-hexa + CoA  (endoplasmic reticulum)
   Genes: SOAT1 or SOAT2

77. MAR03692, EC 3.1.1.13
   cholesterol-ester-7-hexa + H2O => 7-palmitoleic acid + cholesterol + H+  (endoplasmic reticulum)
   Genes: LIPA or CEL Closed in the default model.

78. MAR03634, EC 2.3.1.26
   cholesterol + palmitoleoyl-CoA => cholesterol-ester-palmn + CoA  (endoplasmic reticulum)
   Genes: SOAT1 or SOAT2
   Evidence: PMID 2760547, 7822296, 9242919

79. MAR03693, EC 3.1.1.13
   cholesterol-ester-palmn + H2O => cholesterol + H+ + palmitolate  (endoplasmic reticulum)
   Genes: LIPA or CEL
   Evidence: PMID 11230747, 8112342 Closed in the default model.

80. MAR03635, EC 2.3.1.26
   cholesterol + heptadecanoyl-CoA => cholesterol-ester-hepta + CoA  (endoplasmic reticulum)
   Genes: SOAT1 or SOAT2

81. MAR03694, EC 3.1.1.13
   cholesterol-ester-hepta + H2O => cholesterol + H+ + margaric acid  (endoplasmic reticulum)
   Genes: LIPA or CEL Closed in the default model.

82. MAR03636, EC 2.3.1.26
   (10Z)-heptadecenoyl-CoA + cholesterol => cholesterol-ester-10-hepta + CoA  (endoplasmic reticulum)
   Genes: SOAT1 or SOAT2

83. MAR03695, EC 3.1.1.13
   cholesterol-ester-10-hepta + H2O => (10Z)-heptadecenoic acid + cholesterol + H+  (endoplasmic reticulum)
   Genes: LIPA or CEL Closed in the default model.

84. MAR03637, EC 2.3.1.26
   9-heptadecenoyl-CoA + cholesterol => cholesterol-ester-9-heptade + CoA  (endoplasmic reticulum)
   Genes: SOAT1 or SOAT2

85. MAR03696, EC 3.1.1.13
   cholesterol-ester-9-heptade + H2O => 9-heptadecylenic acid + cholesterol + H+  (endoplasmic reticulum)
   Genes: LIPA or CEL Closed in the default model.

86. MAR03638, EC 2.3.1.26
   cholesterol + stearoyl-CoA => cholesterol-ester-stea + CoA  (endoplasmic reticulum)
   Genes: SOAT1 or SOAT2
   Evidence: PMID 2760547, 7822296, 9242919

87. MAR03697, EC 3.1.1.13
   cholesterol-ester-stea + H2O => cholesterol + H+ + stearate  (endoplasmic reticulum)
   Genes: LIPA or CEL
   Evidence: PMID 11230747, 8112342 Closed in the default model.

88. MAR03639, EC 2.3.1.26
   (13Z)-octadecenoyl-CoA + cholesterol => cholesterol-ester-13-octade + CoA  (endoplasmic reticulum)
   Genes: SOAT1 or SOAT2

89. MAR03698, EC 3.1.1.13
   cholesterol-ester-13-octade + H2O => (13Z)-octadecenoic acid + cholesterol + H+  (endoplasmic reticulum)
   Genes: LIPA or CEL Closed in the default model.

90. MAR03640, EC 2.3.1.26
   cholesterol + cis-vaccenoyl-CoA => cholesterol-ester-cis-vac + CoA  (endoplasmic reticulum)
   Genes: SOAT1 or SOAT2

91. MAR03699, EC 3.1.1.13
   cholesterol-ester-cis-vac + H2O => cholesterol + cis-vaccenic acid + H+  (endoplasmic reticulum)
   Genes: LIPA or CEL Closed in the default model.

92. MAR03641, EC 2.3.1.26
   cholesterol + oleoyl-CoA => cholesterol-ester-ol + CoA  (endoplasmic reticulum)
   Genes: SOAT1 or SOAT2
   Evidence: PMID 2760547, 7822296, 9242919

93. MAR03700, EC 3.1.1.13
   cholesterol-ester-ol + H2O => cholesterol + H+ + oleate  (endoplasmic reticulum)
   Genes: LIPA or CEL
   Evidence: PMID 11230747, 8112342 Closed in the default model.

94. MAR03642, EC 2.3.1.26
   (9E)-octadecenoyl-CoA + cholesterol => cholesterol-ester-9-octa + CoA  (endoplasmic reticulum)
   Genes: SOAT1 or SOAT2

95. MAR03701, EC 3.1.1.13
   cholesterol-ester-9-octa + H2O => cholesterol + elaidate + H+  (endoplasmic reticulum)
   Genes: LIPA or CEL Closed in the default model.

96. MAR03643, EC 2.3.1.26
   (7Z)-octadecenoyl-CoA + cholesterol => cholesterol-ester-7-octade + CoA  (endoplasmic reticulum)
   Genes: SOAT1 or SOAT2

97. MAR03644, EC 2.3.1.26
   (6Z,9Z)-octadecadienoyl-CoA + cholesterol => cholesterol-ester-6,9-octa + CoA  (endoplasmic reticulum)
   Genes: SOAT1 or SOAT2

98. MAR03703, EC 3.1.1.13
   cholesterol-ester-6,9-octa + H2O => (6Z,9Z)-octadecadienoic acid + cholesterol + H+  (endoplasmic reticulum)
   Genes: LIPA or CEL Closed in the default model.

99. MAR03645, EC 2.3.1.26
   cholesterol + nonadecanoyl-CoA => cholesterol-ester-nanode + CoA  (endoplasmic reticulum)
   Genes: SOAT1 or SOAT2

100. MAR03704, EC 3.1.1.13
   cholesterol-ester-nanode + H2O => cholesterol + H+ + nonadecylic acid  (endoplasmic reticulum)
   Genes: LIPA or CEL Closed in the default model.

101. MAR03646, EC 2.3.1.26
   cholesterol + eicosanoyl-CoA => cholesterol-ester-eico + CoA  (endoplasmic reticulum)
   Genes: SOAT1 or SOAT2

102. MAR03705, EC 3.1.1.13
   cholesterol-ester-eico + H2O => cholesterol + eicosanoate + H+  (endoplasmic reticulum)
   Genes: LIPA or CEL Closed in the default model.

103. MAR03647, EC 2.3.1.26
   (13Z)-eicosenoyl-CoA + cholesterol => cholesterol-ester-13-eicose + CoA  (endoplasmic reticulum)
   Genes: SOAT1 or SOAT2

104. MAR03706, EC 3.1.1.13
   cholesterol-ester-13-eicose + H2O => (13Z)-eicosenoic acid + cholesterol + H+  (endoplasmic reticulum)
   Genes: LIPA or CEL Closed in the default model.

105. MAR03648, EC 2.3.1.26
   (11Z)-eicosenoyl-CoA + cholesterol => cholesterol-ester-11-eico + CoA  (endoplasmic reticulum)
   Genes: SOAT1 or SOAT2

106. MAR03707, EC 3.1.1.13
   cholesterol-ester-11-eico + H2O => cholesterol + cis-gondoic acid + H+  (endoplasmic reticulum)
   Genes: LIPA or CEL Closed in the default model.

107. MAR03649, EC 2.3.1.26
   9-eicosenoyl-CoA + cholesterol => cholesterol-ester-9-eicose + CoA  (endoplasmic reticulum)
   Genes: SOAT1 or SOAT2

108. MAR03708, EC 3.1.1.13
   cholesterol-ester-9-eicose + H2O => 9-eicosenoic acid + cholesterol + H+  (endoplasmic reticulum)
   Genes: LIPA or CEL Closed in the default model.

109. MAR03650, EC 2.3.1.26
   (8Z,11Z)-eicosadienoyl-CoA + cholesterol => cholesterol-ester-8,11-eico + CoA  (endoplasmic reticulum)
   Genes: SOAT1 or SOAT2

110. MAR03709, EC 3.1.1.13
   cholesterol-ester-8,11-eico + H2O => 8,11-eicosadienoic acid + cholesterol + H+  (endoplasmic reticulum)
   Genes: LIPA or CEL Closed in the default model.

111. MAR03651, EC 2.3.1.26
   (5Z,8Z,11Z)-eicosatrienoyl-CoA + cholesterol => cholesterol-ester-5,8,11-eico + CoA  (endoplasmic reticulum)
   Genes: SOAT1 or SOAT2

112. MAR03710, EC 3.1.1.13
   cholesterol-ester-5,8,11-eico + H2O => cholesterol + H+ + mead acid  (endoplasmic reticulum)
   Genes: LIPA or CEL Closed in the default model.

113. MAR03652, EC 2.3.1.26
   cholesterol + heneicosanoyl-CoA => cholesterol-ester-heneico + CoA  (endoplasmic reticulum)
   Genes: SOAT1 or SOAT2

114. MAR03711, EC 3.1.1.13
   cholesterol-ester-heneico + H2O => cholesterol + H+ + henicosanoic acid  (endoplasmic reticulum)
   Genes: LIPA or CEL Closed in the default model.

115. MAR03653, EC 2.3.1.26
   cholesterol + docosanoyl-CoA => cholesterol-ester-docosa + CoA  (endoplasmic reticulum)
   Genes: SOAT1 or SOAT2

116. MAR03712, EC 3.1.1.13
   cholesterol-ester-docosa + H2O => behenic acid + cholesterol + H+  (endoplasmic reticulum)
   Genes: LIPA or CEL Closed in the default model.

117. MAR03654, EC 2.3.1.26
   (13Z)-docosenoyl-CoA + cholesterol => cholesterol-ester-13-docose + CoA  (endoplasmic reticulum)
   Genes: SOAT1 or SOAT2

118. MAR03713, EC 3.1.1.13
   cholesterol-ester-13-docose + H2O => cholesterol + cis-erucic acid + H+  (endoplasmic reticulum)
   Genes: LIPA or CEL Closed in the default model.

119. MAR03655, EC 2.3.1.26
   (11Z)-docosenoyl-CoA + cholesterol => cholesterol-ester-11-docose + CoA  (endoplasmic reticulum)
   Genes: SOAT1 or SOAT2

120. MAR03714, EC 3.1.1.13
   cholesterol-ester-11-docose + H2O => cholesterol + cis-cetoleic acid + H+  (endoplasmic reticulum)
   Genes: LIPA or CEL Closed in the default model.

121. MAR03656, EC 2.3.1.26
   cholesterol + tricosanoyl-CoA => cholesterol-ester-trico + CoA  (endoplasmic reticulum)
   Genes: SOAT1 or SOAT2

122. MAR03715, EC 3.1.1.13
   cholesterol-ester-trico + H2O => cholesterol + H+ + tricosanoic acid  (endoplasmic reticulum)
   Genes: LIPA or CEL Closed in the default model.

123. MAR03657, EC 2.3.1.26
   cholesterol + tetracosanoyl-CoA => cholesterol-ester-tetraco + CoA  (endoplasmic reticulum)
   Genes: SOAT1 or SOAT2

124. MAR03716, EC 3.1.1.13
   cholesterol-ester-tetraco + H2O => cholesterol + H+ + lignocerate  (endoplasmic reticulum)
   Genes: LIPA or CEL Closed in the default model.

125. MAR03658, EC 2.3.1.26
   (15Z)-tetracosenoyl-CoA + cholesterol => cholesterol-ester-15-tetra + CoA  (endoplasmic reticulum)
   Genes: SOAT1 or SOAT2

126. MAR03717, EC 3.1.1.13
   cholesterol-ester-15-tetra + H2O => cholesterol + H+ + nervonic acid  (endoplasmic reticulum)
   Genes: LIPA or CEL Closed in the default model.

127. MAR03659, EC 2.3.1.26
   cholesterol + hexacosanoyl-CoA => cholesterol-ester-hexacosa + CoA  (endoplasmic reticulum)
   Genes: SOAT1 or SOAT2

128. MAR03718, EC 3.1.1.13
   cholesterol-ester-hexacosa + H2O => cerotic acid + cholesterol + H+  (endoplasmic reticulum)
   Genes: LIPA or CEL Closed in the default model.

129. MAR03660, EC 2.3.1.26
   cholesterol + hexacosenoyl-CoA => cholesterol-ester-hexecose + CoA  (endoplasmic reticulum)
   Genes: SOAT1 or SOAT2

130. MAR03719, EC 3.1.1.13
   cholesterol-ester-hexecose + H2O => cholesterol + H+ + ximenic acid  (endoplasmic reticulum)
   Genes: LIPA or CEL Closed in the default model.

131. MAR03661, EC 2.3.1.26
   cholesterol + linolenoyl-CoA => cholesterol-ester-linolen + CoA  (endoplasmic reticulum)
   Genes: SOAT1 or SOAT2
   Evidence: PMID 2760547, 7822296, 9242919

132. MAR03720, EC 3.1.1.13
   cholesterol-ester-linolen + H2O => cholesterol + H+ + linolenate  (endoplasmic reticulum)
   Genes: LIPA or CEL
   Evidence: PMID 11230747, 8112342 Closed in the default model.

133. MAR03662, EC 2.3.1.26
   (6Z,9Z,12Z,15Z)-octadecatetraenoyl-CoA + cholesterol => cholesterol-ester-6,9,12,15-octa + CoA  (endoplasmic reticulum)
   Genes: SOAT1 or SOAT2

134. MAR03721, EC 3.1.1.13
   cholesterol-ester-6,9,12,15-octa + H2O => cholesterol + H+ + stearidonic acid  (endoplasmic reticulum)
   Genes: LIPA or CEL Closed in the default model.

135. MAR03663, EC 2.3.1.26
   (8Z,11Z,14Z,17Z)-eicosatetraenoyl-CoA + cholesterol => cholesterol-ester-8,11,14,17-eico + CoA  (endoplasmic reticulum)
   Genes: SOAT1 or SOAT2

136. MAR03722, EC 3.1.1.13
   cholesterol-ester-8,11,14,17-eico + H2O => cholesterol + H+ + omega-3-arachidonic acid  (endoplasmic reticulum)
   Genes: LIPA or CEL Closed in the default model.

137. MAR03664, EC 2.3.1.26
   (5Z,8Z,11Z,14Z,17Z)-eicosapentaenoyl-CoA + cholesterol => cholesterol-ester-5,8,11,14,17-eico + CoA  (endoplasmic reticulum)
   Genes: SOAT1 or SOAT2

138. MAR03723, EC 3.1.1.13
   cholesterol-ester-5,8,11,14,17-eico + H2O => cholesterol + EPA + H+  (endoplasmic reticulum)
   Genes: LIPA or CEL Closed in the default model.

139. MAR03665, EC 2.3.1.26
   (7Z,10Z,13Z,16Z,19Z)-docosapentaenoyl-CoA + cholesterol => cholesterol-ester-7,10,13,16,19-docosa + CoA  (endoplasmic reticulum)
   Genes: SOAT1 or SOAT2

140. MAR03724, EC 3.1.1.13
   cholesterol-ester-7,10,13,16,19-docosa + H2O => cholesterol + DPA + H+  (endoplasmic reticulum)
   Genes: LIPA or CEL Closed in the default model.

141. MAR03666, EC 2.3.1.26
   (9Z,12Z,15Z,18Z,21Z)-tetracosapentaenoyl-CoA + cholesterol => cholesterol-ester-9,12,15,18,21-tetra + CoA  (endoplasmic reticulum)
   Genes: SOAT1 or SOAT2

142. MAR03725, EC 3.1.1.13
   cholesterol-ester-9,12,15,18,21-tetra + H2O => (9Z,12Z,15Z,18Z,21Z)-TPA + cholesterol + H+  (endoplasmic reticulum)
   Genes: LIPA or CEL Closed in the default model.

143. MAR03667, EC 2.3.1.26
   (6Z,9Z,12Z,15Z,18Z,21Z)-tetracosahexaenoyl-CoA + cholesterol => cholesterol-ester-6,9,12,15,18,21-tetra + CoA  (endoplasmic reticulum)
   Genes: SOAT1 or SOAT2

144. MAR03726, EC 3.1.1.13
   cholesterol-ester-6,9,12,15,18,21-tetra + H2O => (6Z,9Z,12Z,15Z,18Z,21Z)-THA + cholesterol + H+  (endoplasmic reticulum)
   Genes: LIPA or CEL Closed in the default model.

145. MAR03668, EC 2.3.1.26
   (4Z,7Z,10Z,13Z,16Z,19Z)-docosahexaenoyl-CoA + cholesterol => cholesterol-ester-4,7,10,13,16,19-doco + CoA  (endoplasmic reticulum)
   Genes: SOAT1 or SOAT2

146. MAR03727, EC 3.1.1.13
   cholesterol-ester-4,7,10,13,16,19-doco + H2O => cholesterol + DHA + H+  (endoplasmic reticulum)
   Genes: LIPA or CEL Closed in the default model.

147. MAR03669, EC 2.3.1.26
   (11Z,14Z,17Z)-eicosatrienoyl-CoA + cholesterol => cholesterol-ester-11,14,17-eico + CoA  (endoplasmic reticulum)
   Genes: SOAT1 or SOAT2

148. MAR03728, EC 3.1.1.13
   cholesterol-ester-11,14,17-eico + H2O => (11Z,14Z,17Z)-eicosatrienoic acid + cholesterol + H+  (endoplasmic reticulum)
   Genes: LIPA or CEL Closed in the default model.

149. MAR03670, EC 2.3.1.26
   13,16,19-docosatrienoyl-CoA + cholesterol => cholesterol-ester-13,16,19-doco + CoA  (endoplasmic reticulum)
   Genes: SOAT1 or SOAT2

150. MAR03729, EC 3.1.1.13
   cholesterol-ester-13,16,19-doco + H2O => 13,16,19-docosatrienoic acid + cholesterol + H+  (endoplasmic reticulum)
   Genes: LIPA or CEL Closed in the default model.

151. MAR03671, EC 2.3.1.26
   10,13,16,19-docosatetraenoyl-CoA + cholesterol => cholesterol-ester-10,13,16,19-docosa + CoA  (endoplasmic reticulum)
   Genes: SOAT1 or SOAT2

152. MAR03672, EC 2.3.1.26
   12,15,18,21-tetracosatetraenoyl-CoA + cholesterol => cholesterol-ester-12,15,18,21-tetracosa + CoA  (endoplasmic reticulum)
   Genes: SOAT1 or SOAT2

153. MAR03673, EC 2.3.1.26
   cholesterol + linoleoyl-CoA => cholesterol-ester-lin + CoA  (endoplasmic reticulum)
   Genes: SOAT1 or SOAT2
   Evidence: PMID 2760547, 7822296, 9242919

154. MAR03732, EC 3.1.1.13
   cholesterol-ester-lin + H2O => cholesterol + H+ + linoleate  (endoplasmic reticulum)
   Genes: LIPA or CEL
   Evidence: PMID 11230747, 8112342 Closed in the default model.

155. MAR03674, EC 2.3.1.26
   cholesterol + gamma-linolenoyl-CoA => cholesterol-ester-gamma-lin + CoA  (endoplasmic reticulum)
   Genes: SOAT1 or SOAT2
   Evidence: PMID 2760547, 7822296, 9242919

156. MAR03733, EC 3.1.1.13
   cholesterol-ester-gamma-lin + H2O => cholesterol + gamma-linolenate + H+  (endoplasmic reticulum)
   Genes: LIPA or CEL
   Evidence: PMID 11230747, 8112342 Closed in the default model.

157. MAR03675, EC 2.3.1.26
   cholesterol + dihomo-gamma-linolenoyl-CoA => cholesterol-ester-dihomo-gamma + CoA  (endoplasmic reticulum)
   Genes: SOAT1 or SOAT2

158. MAR03734, EC 3.1.1.13
   cholesterol-ester-dihomo-gamma + H2O => cholesterol + dihomo-gamma-linolenate + H+  (endoplasmic reticulum)
   Genes: LIPA or CEL Closed in the default model.

159. MAR03676, EC 2.3.1.26
   arachidonyl-CoA + cholesterol => cholesterol-ester-arach + CoA  (endoplasmic reticulum)
   Genes: SOAT1 or SOAT2
   Evidence: PMID 2760547, 7822296, 9242919

160. MAR03735, EC 3.1.1.13
   cholesterol-ester-arach + H2O => arachidonate + cholesterol + H+  (endoplasmic reticulum)
   Genes: LIPA or CEL
   Evidence: PMID 11230747, 8112342 Closed in the default model.

161. MAR03677, EC 2.3.1.26
   (7Z,10Z,13Z,16Z)-docosatetraenoyl-CoA + cholesterol => cholesterol-ester-7,10,13,16-docosa + CoA  (endoplasmic reticulum)
   Genes: SOAT1 or SOAT2

162. MAR03736, EC 3.1.1.13
   cholesterol-ester-7,10,13,16-docosa + H2O => adrenic acid + cholesterol + H+  (endoplasmic reticulum)
   Genes: LIPA or CEL Closed in the default model.

163. MAR03678, EC 2.3.1.26
   (9Z,12Z,15Z,18Z)-tetracosatetraenoyl-CoA + cholesterol => cholesterol-ester-9,12,15,18-tetraco + CoA  (endoplasmic reticulum)
   Genes: SOAT1 or SOAT2

164. MAR03737, EC 3.1.1.13
   cholesterol-ester-9,12,15,18-tetraco + H2O => (9Z,12Z,15Z,18Z)-TTA + cholesterol + H+  (endoplasmic reticulum)
   Genes: LIPA or CEL Closed in the default model.

165. MAR03679, EC 2.3.1.26
   (6Z,9Z,12Z,15Z,18Z)-tetracosapentaenoyl-CoA + cholesterol => cholesterol-ester-6,9,12,15,18-tetraco + CoA  (endoplasmic reticulum)
   Genes: SOAT1 or SOAT2

166. MAR03738, EC 3.1.1.13
   cholesterol-ester-6,9,12,15,18-tetraco + H2O => (6Z,9Z,12Z,15Z,18Z)-TPA + cholesterol + H+  (endoplasmic reticulum)
   Genes: LIPA or CEL Closed in the default model.

167. MAR03680, EC 2.3.1.26
   (4Z,7Z,10Z,13Z,16Z)-docosapentaenoyl-CoA + cholesterol => cholesterol-ester-4,7,10,13,16-docosa + CoA  (endoplasmic reticulum)
   Genes: SOAT1 or SOAT2

168. MAR03739, EC 3.1.1.13
   cholesterol-ester-4,7,10,13,16-docosa + H2O => (4Z,7Z,10Z,13Z,16Z)-DPA + cholesterol + H+  (endoplasmic reticulum)
   Genes: LIPA or CEL Closed in the default model.

169. MAR03681, EC 2.3.1.26
   (11Z,14Z)-eicosadienoyl-CoA + cholesterol => cholesterol-ester-11,14-eicosa + CoA  (endoplasmic reticulum)
   Genes: SOAT1 or SOAT2

170. MAR03740, EC 3.1.1.13
   cholesterol-ester-11,14-eicosa + H2O => (11Z,14Z)-eicosadienoic acid + cholesterol + H+  (endoplasmic reticulum)
   Genes: LIPA or CEL Closed in the default model.

171. MAR03682, EC 2.3.1.26
   (13Z,16Z)-docosadienoyl-CoA + cholesterol => cholesterol-ester-13,16-docosa + CoA  (endoplasmic reticulum)
   Genes: SOAT1 or SOAT2

172. MAR03741, EC 3.1.1.13
   cholesterol-ester-13,16-docosa + H2O => (13Z,16Z)-docosadienoic acid + cholesterol + H+  (endoplasmic reticulum)
   Genes: LIPA or CEL Closed in the default model.

173. MAR03683, EC 2.3.1.26
   10,13,16-docosatrienoyl-CoA + cholesterol => cholesterol-ester-10,13,16-docosa + CoA  (endoplasmic reticulum)
   Genes: SOAT1 or SOAT2